One subsystem of RAW264_7 copy (mabouelkheirdepauw/testxml), a genome-scale metabolic model of Mus musculus: 10 reactions and 1 gene.

reaction | equation | compartment | EC | gene rule | PMID
Retinal dehydrogenase | H2O + NAD+ + Retinal <=> 2 H+ + NADH + Retinoate | cytoplasm | 1.2.1.36 | - | -
Retinal dehydrogenase (NADPH) | H2O + NADP+ + Retinal => 2 H+ + NADPH + Retinoate | cytoplasm | - | - | -
Retinal dehydrogenase | H2O + NAD+ + cis-13-retinal <=> 13-cis-retinoate + 2 H+ + NADH | cytoplasm | - | - | -
Retinal dehydrogenase (NADPH) | H2O + NADP+ + cis-13-retinal => 13-cis-retinoate + 2 H+ + NADPH | cytoplasm | - | - | -
Lecithin retinol acyltransferase (11-cis) | Phosphatidylcholine (homo sapiens) + cis-11-retinol => fatty acid 11-cis-retinol + lysophosphatidylcholine (homo sapiens) | cytoplasm | - | - | -
Retinyl ester hydrolase (11-cis) | fatty acid 11-cis-retinol + H2O => R total 2 position + H+ + cis-11-retinol | cytoplasm | - | - | -
Lecithin retinol acyltransferase (9-cis) | Phosphatidylcholine (homo sapiens) + 9-cis-retinol => fatty acid 9-cis-retinol + lysophosphatidylcholine (homo sapiens) | cytoplasm | - | - | -
Retinyl ester hydrolase (9-cis) | fatty acid 9-cis-retinol + H2O => R total 2 position + H+ + 9-cis-retinol | cytoplasm | - | - | -
Retinol acyltransferase | R total 2 coenzyme A + Retinol => CoA + fatty acid retinol | cytoplasm | - | - | -
Retinyl ester hydrolase | H2O + fatty acid retinol => R total 2 position + H+ + Retinol | cytoplasm | - | S0001 | -

Subsystem: Vitamin A Metabolism